A KEGG organism pathway
Organism: Actinobacillus suis H91-0380 (Prokaryotes > Bacteria > other Gammaproteobacteria > Actinobacillus)
Derived from the reference map by orthology, which does not show that the pathway is active here.

Reaction sequence 1
1) D-Galactose <=> alpha-D-Galactose (R10619, EC 5.1.3.3). Catalysed by aldose 1-epimerase: ASU2_01580.
2) alpha-D-Galactose => alpha-D-Galactose 1-phosphate. ATP + alpha-D-Galactose <=> ADP + alpha-D-Galactose 1-phosphate (R01092, EC 2.7.1.6). Catalysed by galactokinase: ASU2_01585.
3) alpha-D-Galactose 1-phosphate + UDP-glucose <=> UDP-alpha-D-galactose + D-Glucose 1-phosphate. UDP-glucose + alpha-D-Galactose 1-phosphate <=> D-Glucose 1-phosphate + UDP-alpha-D-galactose (R00955, EC 2.7.7.12). Catalysed by UDPglucose--hexose-1-phosphate uridylyltransferase: ASU2_01590.
4) UDP-alpha-D-galactose <=> UDP-glucose. UDP-glucose <=> UDP-alpha-D-galactose (R00291, EC 5.1.3.2). Catalysed by UDP-glucose 4-epimerase: ASU2_00260.

Further reactions
D-Tagatose 6-phosphate <=> D-Tagatose 1,6-bisphosphate. D-Tagatose 6-phosphate + ATP <=> D-Tagatose 1,6-bisphosphate + ADP (R03236, EC 2.7.1.11). Catalysed by 6-phosphofructokinase 1: ASU2_05965.
D-Tagatose 6-phosphate <=> D-Tagatose 1,6-bisphosphate. CTP + D-Tagatose 6-phosphate <=> CDP + D-Tagatose 1,6-bisphosphate (R03237, EC 2.7.1.11). Catalysed by 6-phosphofructokinase 1: ASU2_05965.
D-Tagatose 6-phosphate <=> D-Tagatose 1,6-bisphosphate. UTP + D-Tagatose 6-phosphate <=> UDP + D-Tagatose 1,6-bisphosphate (R03238, EC 2.7.1.11). Catalysed by 6-phosphofructokinase 1: ASU2_05965.
D-Tagatose 6-phosphate <=> D-Tagatose 1,6-bisphosphate. ITP + D-Tagatose 6-phosphate <=> IDP + D-Tagatose 1,6-bisphosphate (R03239, EC 2.7.1.11). Catalysed by 6-phosphofructokinase 1: ASU2_05965.
D-Galactose <=> D-Tagatose (R13545, EC 5.3.1.4). Catalysed by L-arabinose isomerase: ASU2_02065.
Lactose => alpha-D-Glucose + D-Galactose. Lactose + H2O <=> alpha-D-Glucose + D-Galactose (R01678, EC 3.2.1.23). Catalysed by beta-galactosidase: ASU2_01575.
Galactan => D-Galactose. Galactan + H2O <=> D-Galactose + Galactan (R01105, EC 3.2.1.23). Catalysed by beta-galactosidase: ASU2_01575.
alpha-D-Galactosyl-(1->3)-1D-myo-inositol <=> D-Galactose + myo-Inositol. alpha-D-Galactosyl-(1->3)-1D-myo-inositol + H2O <=> myo-Inositol + D-Galactose (R01194, EC 3.2.1.22). Catalysed by alpha-galactosidase: ASU2_05640.
Raffinose => Sucrose. Raffinose + H2O <=> D-Galactose + Sucrose (R01103, EC 3.2.1.22). Catalysed by alpha-galactosidase: ASU2_05640.
Sucrose => D-Glucose + D-Fructose. Sucrose + H2O <=> D-Fructose + D-Glucose (R00801, EC 3.2.1.26). Catalysed by beta-fructofuranosidase: ASU2_07230.
Raffinose => Melibiose. Raffinose + H2O <=> Melibiose + D-Fructose (R02410, EC 3.2.1.26). Catalysed by beta-fructofuranosidase: ASU2_07230.
Melibiose => D-Galactose + D-Glucose. Melibiose + H2O <=> D-Galactose + D-Glucose (R01101, EC 3.2.1.22). Catalysed by alpha-galactosidase: ASU2_05640.
Stachyose => D-Galactose + Raffinose. Stachyose + H2O <=> Raffinose + D-Galactose (R03634, EC 3.2.1.22). Catalysed by alpha-galactosidase: ASU2_05640.
Stachyose => D-Gal alpha 1->6D-Gal alpha 1->6D-Glucose. Stachyose + H2O <=> D-Gal alpha 1->6D-Gal alpha 1->6D-Glucose + D-Fructose (R03635, EC 3.2.1.26). Catalysed by beta-fructofuranosidase: ASU2_07230.
D-Gal alpha 1->6D-Gal alpha 1->6D-Glucose => Melibiose + D-Galactose. D-Gal alpha 1->6D-Gal alpha 1->6D-Glucose + H2O <=> D-Galactose + Melibiose (R05549, EC 3.2.1.22). Catalysed by alpha-galactosidase: ASU2_05640.
D-Glucose 1-phosphate <=> UDP-glucose. UTP + D-Glucose 1-phosphate <=> Diphosphate + UDP-glucose (R00289, EC 2.7.7.9). Catalysed by UTP--glucose-1-phosphate uridylyltransferase: ASU2_03800.
3-beta-D-Galactosyl-sn-glycerol <=> Glycerol + D-Galactose. 3-beta-D-Galactosyl-sn-glycerol + H2O <=> D-Galactose + Glycerol (R01104, EC 3.2.1.22). Catalysed by alpha-galactosidase: ASU2_05640.
Epimelibiose <=> D-Mannose + D-Galactose. Epimelibiose + H2O <=> D-Mannose + D-Galactose (R01329, EC 3.2.1.22). Catalysed by alpha-galactosidase: ASU2_05640.
Melibiitol <=> D-Sorbitol + D-Galactose. Melibiitol + H2O <=> D-Sorbitol + D-Galactose (R02926, EC 3.2.1.22). Catalysed by alpha-galactosidase: ASU2_05640.

The pathway described above: Galactose metabolism - Actinobacillus suis H91-0380
KEGG pathway asi00052
Class: Metabolism > Carbohydrate metabolism

Modules complete in this genome
Galactose degradation, Leloir pathway, galactose => alpha-D-glucose-1P (M00632)
UDP-Gal biosynthesis, Gal => UDP-Gal (M00554)
